ecHuman-integrated (HanhanXioyoge/ECOMAP): Reactions with no subsystem (part 78 of 108)
Organism: Homo sapiens
26638 reactions and 2328 genes.

17757. MAR06680_EXP_15, EC 2.4.1.17
   13-cis-retinoate + UDP-glucuronate => 13-cis-retinoyl-beta-D-glucuronide + UDP  (endoplasmic reticulum)
   Genes: UGT1A1

17758. MAR06680_EXP_16, EC 2.4.1.17
   13-cis-retinoate + UDP-glucuronate => 13-cis-retinoyl-beta-D-glucuronide + UDP  (endoplasmic reticulum)
   Genes: UGT1A8

17759. MAR06680_EXP_17, EC 2.4.1.17
   13-cis-retinoate + UDP-glucuronate => 13-cis-retinoyl-beta-D-glucuronide + UDP  (endoplasmic reticulum)
   Genes: UGT1A10

17760. MAR06680_EXP_18, EC 2.4.1.17
   13-cis-retinoate + UDP-glucuronate => 13-cis-retinoyl-beta-D-glucuronide + UDP  (endoplasmic reticulum)
   Genes: UGT1A3

17761. MAR06680_EXP_19, EC 2.4.1.17
   13-cis-retinoate + UDP-glucuronate => 13-cis-retinoyl-beta-D-glucuronide + UDP  (endoplasmic reticulum)
   Genes: UGT1A7

17762. MAR06680_EXP_2, EC 2.4.1.17
   13-cis-retinoate + UDP-glucuronate => 13-cis-retinoyl-beta-D-glucuronide + UDP  (endoplasmic reticulum)
   Genes: UGT2A3

17763. MAR06680_EXP_20, EC 2.4.1.17
   13-cis-retinoate + UDP-glucuronate => 13-cis-retinoyl-beta-D-glucuronide + UDP  (endoplasmic reticulum)
   Genes: UGT1A4

17764. MAR06680_EXP_3, EC 2.4.1.17
   13-cis-retinoate + UDP-glucuronate => 13-cis-retinoyl-beta-D-glucuronide + UDP  (endoplasmic reticulum)
   Genes: UGT2B28

17765. MAR06680_EXP_4, EC 2.4.1.17
   13-cis-retinoate + UDP-glucuronate => 13-cis-retinoyl-beta-D-glucuronide + UDP  (endoplasmic reticulum)
   Genes: UGT3A1

17766. MAR06680_EXP_5, EC 2.4.1.17
   13-cis-retinoate + UDP-glucuronate => 13-cis-retinoyl-beta-D-glucuronide + UDP  (endoplasmic reticulum)
   Genes: UGT2B4

17767. MAR06680_EXP_6, EC 2.4.1.17
   13-cis-retinoate + UDP-glucuronate => 13-cis-retinoyl-beta-D-glucuronide + UDP  (endoplasmic reticulum)
   Genes: UGT1A6

17768. MAR06680_EXP_7, EC 2.4.1.17
   13-cis-retinoate + UDP-glucuronate => 13-cis-retinoyl-beta-D-glucuronide + UDP  (endoplasmic reticulum)
   Genes: UGT3A2

17769. MAR06680_EXP_8, EC 2.4.1.17
   13-cis-retinoate + UDP-glucuronate => 13-cis-retinoyl-beta-D-glucuronide + UDP  (endoplasmic reticulum)
   Genes: UGT2B7

17770. MAR06680_EXP_9, EC 2.4.1.17
   13-cis-retinoate + UDP-glucuronate => 13-cis-retinoyl-beta-D-glucuronide + UDP  (endoplasmic reticulum)
   Genes: UGT2A1

17771. MAR06682, EC 1.14.-.-
   13-cis-retinoate + H+ + NADPH + O2 => 4-oxo-13-cis-retinoate + H2O + NADP+  (endoplasmic reticulum)
   Genes: CYP26B1

17772. MAR06684, EC 1.14.-.-
   13-cis-retinoate + H+ + NADPH + O2 => 5,6-epoxy-13-cis-retinoate + H2O + NADP+  (endoplasmic reticulum)
   Genes: CYP26B1

17773. MAR06686_EXP_1, EC 2.4.1.17
   5,6-epoxy-13-cis-retinoate + UDP-glucuronate => rac-5,6-epoxy-retinoyl-beta-D-glucuronide + UDP  (endoplasmic reticulum)
   Genes: UGT2B10

17774. MAR06686_EXP_10, EC 2.4.1.17
   5,6-epoxy-13-cis-retinoate + UDP-glucuronate => rac-5,6-epoxy-retinoyl-beta-D-glucuronide + UDP  (endoplasmic reticulum)
   Genes: UGT2B15

17775. MAR06686_EXP_11, EC 2.4.1.17
   5,6-epoxy-13-cis-retinoate + UDP-glucuronate => rac-5,6-epoxy-retinoyl-beta-D-glucuronide + UDP  (endoplasmic reticulum)
   Genes: UGT2B17

17776. MAR06686_EXP_12, EC 2.4.1.17
   5,6-epoxy-13-cis-retinoate + UDP-glucuronate => rac-5,6-epoxy-retinoyl-beta-D-glucuronide + UDP  (endoplasmic reticulum)
   Genes: UGT2B11

17777. MAR06686_EXP_13, EC 2.4.1.17
   5,6-epoxy-13-cis-retinoate + UDP-glucuronate => rac-5,6-epoxy-retinoyl-beta-D-glucuronide + UDP  (endoplasmic reticulum)
   Genes: UGT1A5

17778. MAR06686_EXP_14, EC 2.4.1.17
   5,6-epoxy-13-cis-retinoate + UDP-glucuronate => rac-5,6-epoxy-retinoyl-beta-D-glucuronide + UDP  (endoplasmic reticulum)
   Genes: UGT1A9

17779. MAR06686_EXP_15, EC 2.4.1.17
   5,6-epoxy-13-cis-retinoate + UDP-glucuronate => rac-5,6-epoxy-retinoyl-beta-D-glucuronide + UDP  (endoplasmic reticulum)
   Genes: UGT1A1

17780. MAR06686_EXP_16, EC 2.4.1.17
   5,6-epoxy-13-cis-retinoate + UDP-glucuronate => rac-5,6-epoxy-retinoyl-beta-D-glucuronide + UDP  (endoplasmic reticulum)
   Genes: UGT1A8

17781. MAR06686_EXP_17, EC 2.4.1.17
   5,6-epoxy-13-cis-retinoate + UDP-glucuronate => rac-5,6-epoxy-retinoyl-beta-D-glucuronide + UDP  (endoplasmic reticulum)
   Genes: UGT1A10

17782. MAR06686_EXP_18, EC 2.4.1.17
   5,6-epoxy-13-cis-retinoate + UDP-glucuronate => rac-5,6-epoxy-retinoyl-beta-D-glucuronide + UDP  (endoplasmic reticulum)
   Genes: UGT1A3

17783. MAR06686_EXP_19, EC 2.4.1.17
   5,6-epoxy-13-cis-retinoate + UDP-glucuronate => rac-5,6-epoxy-retinoyl-beta-D-glucuronide + UDP  (endoplasmic reticulum)
   Genes: UGT1A7

17784. MAR06686_EXP_2, EC 2.4.1.17
   5,6-epoxy-13-cis-retinoate + UDP-glucuronate => rac-5,6-epoxy-retinoyl-beta-D-glucuronide + UDP  (endoplasmic reticulum)
   Genes: UGT2A3

17785. MAR06686_EXP_20, EC 2.4.1.17
   5,6-epoxy-13-cis-retinoate + UDP-glucuronate => rac-5,6-epoxy-retinoyl-beta-D-glucuronide + UDP  (endoplasmic reticulum)
   Genes: UGT1A4

17786. MAR06686_EXP_3, EC 2.4.1.17
   5,6-epoxy-13-cis-retinoate + UDP-glucuronate => rac-5,6-epoxy-retinoyl-beta-D-glucuronide + UDP  (endoplasmic reticulum)
   Genes: UGT2B28

17787. MAR06686_EXP_4, EC 2.4.1.17
   5,6-epoxy-13-cis-retinoate + UDP-glucuronate => rac-5,6-epoxy-retinoyl-beta-D-glucuronide + UDP  (endoplasmic reticulum)
   Genes: UGT3A1

17788. MAR06686_EXP_5, EC 2.4.1.17
   5,6-epoxy-13-cis-retinoate + UDP-glucuronate => rac-5,6-epoxy-retinoyl-beta-D-glucuronide + UDP  (endoplasmic reticulum)
   Genes: UGT2B4

17789. MAR06686_EXP_6, EC 2.4.1.17
   5,6-epoxy-13-cis-retinoate + UDP-glucuronate => rac-5,6-epoxy-retinoyl-beta-D-glucuronide + UDP  (endoplasmic reticulum)
   Genes: UGT1A6

17790. MAR06686_EXP_7, EC 2.4.1.17
   5,6-epoxy-13-cis-retinoate + UDP-glucuronate => rac-5,6-epoxy-retinoyl-beta-D-glucuronide + UDP  (endoplasmic reticulum)
   Genes: UGT3A2

17791. MAR06686_EXP_8, EC 2.4.1.17
   5,6-epoxy-13-cis-retinoate + UDP-glucuronate => rac-5,6-epoxy-retinoyl-beta-D-glucuronide + UDP  (endoplasmic reticulum)
   Genes: UGT2B7

17792. MAR06686_EXP_9, EC 2.4.1.17
   5,6-epoxy-13-cis-retinoate + UDP-glucuronate => rac-5,6-epoxy-retinoyl-beta-D-glucuronide + UDP  (endoplasmic reticulum)
   Genes: UGT2A1

17793. MAR08717_EXP_1, EC 2.4.1.17
   13-cis-retinoate + UDP-glucuronate => 13-cis-retinoyl-glucuronide + UDP  (endoplasmic reticulum)
   Genes: UGT1A1

17794. MAR08717_EXP_2, EC 2.4.1.17
   13-cis-retinoate + UDP-glucuronate => 13-cis-retinoyl-glucuronide + UDP  (endoplasmic reticulum)
   Genes: UGT1A8

17795. MAR08717_EXP_3, EC 2.4.1.17
   13-cis-retinoate + UDP-glucuronate => 13-cis-retinoyl-glucuronide + UDP  (endoplasmic reticulum)
   Genes: UGT1A10

17796. MAR06649, EC 1.14.14.1
   H+ + NADPH + O2 + retinal => 4-OH-retinal + H2O + NADP+  (endoplasmic reticulum)
   Genes: CYP1A2

17797. MAR06650_EXP_1
   retinal => 9-cis-retinal  (endoplasmic reticulum)
   Genes: RBP2

17798. MAR06654, EC 1.14.14.1
   9-cis-retinal + H+ + NADPH + O2 => 4-OH-9-cis-retinal + H2O + NADP+  (endoplasmic reticulum)
   Genes: CYP1A2

17799. MAR06656, EC 1.14.14.1
   4-OH-9-cis-retinal + H+ + NADPH + O2 => 4-oxo-9-cis-retinal + 2 H2O + NADP+  (endoplasmic reticulum)
   Genes: CYP1A2

17800. MAR06650_EXP_2
   retinal => 9-cis-retinal  (endoplasmic reticulum)
   Genes: RBP1

17801. (reversible)
   retinal => 13-cis-retinal  (endoplasmic reticulum)

17802. MAR06665, EC 1.14.-.-
   9-cis-retinoate + NADPH + O2 => 4-oxo-9-cis-retinoate + H+ + H2O + NADP+  (endoplasmic reticulum)
   Genes: CYP26B1

17803. MAR06669_EXP_1, EC 2.4.1.17
   4-oxo-9-cis-retinoate + UDP-glucuronate => 4-oxo-9-cis-retinoyl-beta-glucuronide + UDP  (endoplasmic reticulum)
   Genes: UGT2B10

17804. MAR06669_EXP_10, EC 2.4.1.17
   4-oxo-9-cis-retinoate + UDP-glucuronate => 4-oxo-9-cis-retinoyl-beta-glucuronide + UDP  (endoplasmic reticulum)
   Genes: UGT2B15

17805. MAR06669_EXP_11, EC 2.4.1.17
   4-oxo-9-cis-retinoate + UDP-glucuronate => 4-oxo-9-cis-retinoyl-beta-glucuronide + UDP  (endoplasmic reticulum)
   Genes: UGT2B17

17806. MAR06669_EXP_12, EC 2.4.1.17
   4-oxo-9-cis-retinoate + UDP-glucuronate => 4-oxo-9-cis-retinoyl-beta-glucuronide + UDP  (endoplasmic reticulum)
   Genes: UGT2B11

17807. MAR06669_EXP_13, EC 2.4.1.17
   4-oxo-9-cis-retinoate + UDP-glucuronate => 4-oxo-9-cis-retinoyl-beta-glucuronide + UDP  (endoplasmic reticulum)
   Genes: UGT1A5

17808. MAR06669_EXP_14, EC 2.4.1.17
   4-oxo-9-cis-retinoate + UDP-glucuronate => 4-oxo-9-cis-retinoyl-beta-glucuronide + UDP  (endoplasmic reticulum)
   Genes: UGT1A9

17809. MAR06669_EXP_15, EC 2.4.1.17
   4-oxo-9-cis-retinoate + UDP-glucuronate => 4-oxo-9-cis-retinoyl-beta-glucuronide + UDP  (endoplasmic reticulum)
   Genes: UGT1A1

17810. MAR06669_EXP_16, EC 2.4.1.17
   4-oxo-9-cis-retinoate + UDP-glucuronate => 4-oxo-9-cis-retinoyl-beta-glucuronide + UDP  (endoplasmic reticulum)
   Genes: UGT1A8

17811. MAR06669_EXP_17, EC 2.4.1.17
   4-oxo-9-cis-retinoate + UDP-glucuronate => 4-oxo-9-cis-retinoyl-beta-glucuronide + UDP  (endoplasmic reticulum)
   Genes: UGT1A10

17812. MAR06669_EXP_18, EC 2.4.1.17
   4-oxo-9-cis-retinoate + UDP-glucuronate => 4-oxo-9-cis-retinoyl-beta-glucuronide + UDP  (endoplasmic reticulum)
   Genes: UGT1A3

17813. MAR06669_EXP_19, EC 2.4.1.17
   4-oxo-9-cis-retinoate + UDP-glucuronate => 4-oxo-9-cis-retinoyl-beta-glucuronide + UDP  (endoplasmic reticulum)
   Genes: UGT1A7

17814. MAR06669_EXP_2, EC 2.4.1.17
   4-oxo-9-cis-retinoate + UDP-glucuronate => 4-oxo-9-cis-retinoyl-beta-glucuronide + UDP  (endoplasmic reticulum)
   Genes: UGT2A3

17815. MAR06669_EXP_20, EC 2.4.1.17
   4-oxo-9-cis-retinoate + UDP-glucuronate => 4-oxo-9-cis-retinoyl-beta-glucuronide + UDP  (endoplasmic reticulum)
   Genes: UGT1A4

17816. MAR06669_EXP_3, EC 2.4.1.17
   4-oxo-9-cis-retinoate + UDP-glucuronate => 4-oxo-9-cis-retinoyl-beta-glucuronide + UDP  (endoplasmic reticulum)
   Genes: UGT2B28

17817. MAR06669_EXP_4, EC 2.4.1.17
   4-oxo-9-cis-retinoate + UDP-glucuronate => 4-oxo-9-cis-retinoyl-beta-glucuronide + UDP  (endoplasmic reticulum)
   Genes: UGT3A1

17818. MAR06669_EXP_5, EC 2.4.1.17
   4-oxo-9-cis-retinoate + UDP-glucuronate => 4-oxo-9-cis-retinoyl-beta-glucuronide + UDP  (endoplasmic reticulum)
   Genes: UGT2B4

17819. MAR06669_EXP_6, EC 2.4.1.17
   4-oxo-9-cis-retinoate + UDP-glucuronate => 4-oxo-9-cis-retinoyl-beta-glucuronide + UDP  (endoplasmic reticulum)
   Genes: UGT1A6

17820. MAR06669_EXP_7, EC 2.4.1.17
   4-oxo-9-cis-retinoate + UDP-glucuronate => 4-oxo-9-cis-retinoyl-beta-glucuronide + UDP  (endoplasmic reticulum)
   Genes: UGT3A2

17821. MAR06669_EXP_8, EC 2.4.1.17
   4-oxo-9-cis-retinoate + UDP-glucuronate => 4-oxo-9-cis-retinoyl-beta-glucuronide + UDP  (endoplasmic reticulum)
   Genes: UGT2B7

17822. MAR06669_EXP_9, EC 2.4.1.17
   4-oxo-9-cis-retinoate + UDP-glucuronate => 4-oxo-9-cis-retinoyl-beta-glucuronide + UDP  (endoplasmic reticulum)
   Genes: UGT2A1

17823. MAR06667_EXP_1, EC 2.4.1.17
   9-cis-retinoate + UDP-glucuronate => 9-cis-retinoyl-beta-D-glucuronide + UDP  (endoplasmic reticulum)
   Genes: UGT2B10

17824. MAR06667_EXP_10, EC 2.4.1.17
   9-cis-retinoate + UDP-glucuronate => 9-cis-retinoyl-beta-D-glucuronide + UDP  (endoplasmic reticulum)
   Genes: UGT2B15

17825. MAR06667_EXP_11, EC 2.4.1.17
   9-cis-retinoate + UDP-glucuronate => 9-cis-retinoyl-beta-D-glucuronide + UDP  (endoplasmic reticulum)
   Genes: UGT2B17

17826. MAR06667_EXP_12, EC 2.4.1.17
   9-cis-retinoate + UDP-glucuronate => 9-cis-retinoyl-beta-D-glucuronide + UDP  (endoplasmic reticulum)
   Genes: UGT2B11

17827. MAR06667_EXP_13, EC 2.4.1.17
   9-cis-retinoate + UDP-glucuronate => 9-cis-retinoyl-beta-D-glucuronide + UDP  (endoplasmic reticulum)
   Genes: UGT1A5

17828. MAR06667_EXP_14, EC 2.4.1.17
   9-cis-retinoate + UDP-glucuronate => 9-cis-retinoyl-beta-D-glucuronide + UDP  (endoplasmic reticulum)
   Genes: UGT1A9

17829. MAR06667_EXP_15, EC 2.4.1.17
   9-cis-retinoate + UDP-glucuronate => 9-cis-retinoyl-beta-D-glucuronide + UDP  (endoplasmic reticulum)
   Genes: UGT1A1

17830. MAR06667_EXP_16, EC 2.4.1.17
   9-cis-retinoate + UDP-glucuronate => 9-cis-retinoyl-beta-D-glucuronide + UDP  (endoplasmic reticulum)
   Genes: UGT1A8

17831. MAR06667_EXP_17, EC 2.4.1.17
   9-cis-retinoate + UDP-glucuronate => 9-cis-retinoyl-beta-D-glucuronide + UDP  (endoplasmic reticulum)
   Genes: UGT1A10

17832. MAR06667_EXP_18, EC 2.4.1.17
   9-cis-retinoate + UDP-glucuronate => 9-cis-retinoyl-beta-D-glucuronide + UDP  (endoplasmic reticulum)
   Genes: UGT1A3

17833. MAR06667_EXP_19, EC 2.4.1.17
   9-cis-retinoate + UDP-glucuronate => 9-cis-retinoyl-beta-D-glucuronide + UDP  (endoplasmic reticulum)
   Genes: UGT1A7

17834. MAR06667_EXP_2, EC 2.4.1.17
   9-cis-retinoate + UDP-glucuronate => 9-cis-retinoyl-beta-D-glucuronide + UDP  (endoplasmic reticulum)
   Genes: UGT2A3

17835. MAR06667_EXP_20, EC 2.4.1.17
   9-cis-retinoate + UDP-glucuronate => 9-cis-retinoyl-beta-D-glucuronide + UDP  (endoplasmic reticulum)
   Genes: UGT1A4

17836. MAR06667_EXP_3, EC 2.4.1.17
   9-cis-retinoate + UDP-glucuronate => 9-cis-retinoyl-beta-D-glucuronide + UDP  (endoplasmic reticulum)
   Genes: UGT2B28

17837. MAR06667_EXP_4, EC 2.4.1.17
   9-cis-retinoate + UDP-glucuronate => 9-cis-retinoyl-beta-D-glucuronide + UDP  (endoplasmic reticulum)
   Genes: UGT3A1

17838. MAR06667_EXP_5, EC 2.4.1.17
   9-cis-retinoate + UDP-glucuronate => 9-cis-retinoyl-beta-D-glucuronide + UDP  (endoplasmic reticulum)
   Genes: UGT2B4

17839. MAR06667_EXP_6, EC 2.4.1.17
   9-cis-retinoate + UDP-glucuronate => 9-cis-retinoyl-beta-D-glucuronide + UDP  (endoplasmic reticulum)
   Genes: UGT1A6

17840. MAR06667_EXP_7, EC 2.4.1.17
   9-cis-retinoate + UDP-glucuronate => 9-cis-retinoyl-beta-D-glucuronide + UDP  (endoplasmic reticulum)
   Genes: UGT3A2

17841. MAR06667_EXP_8, EC 2.4.1.17
   9-cis-retinoate + UDP-glucuronate => 9-cis-retinoyl-beta-D-glucuronide + UDP  (endoplasmic reticulum)
   Genes: UGT2B7

17842. MAR06667_EXP_9, EC 2.4.1.17
   9-cis-retinoate + UDP-glucuronate => 9-cis-retinoyl-beta-D-glucuronide + UDP  (endoplasmic reticulum)
   Genes: UGT2A1

17843. retinol: NADP+ oxidoreductase, EC 1.1.1.300
   NADP+ + retinol => H+ + NADPH + retinal  (endoplasmic reticulum)
   Genes: DHRS9

17844. retinol: NADP+ oxidoreductase, EC 1.1.1.300
   NADP+ + retinol => H+ + NADPH + retinal  (endoplasmic reticulum)
   Genes: RDH8

17845. retinol: NADP+ oxidoreductase, EC 1.1.1.300
   NADP+ + retinol => H+ + NADPH + retinal  (endoplasmic reticulum)
   Genes: RDH10

17846. retinol: NADP+ oxidoreductase, EC 1.1.1.300
   NADP+ + retinol => H+ + NADPH + retinal  (endoplasmic reticulum)
   Genes: RDH12

17847. retinol: NADP+ oxidoreductase, EC 1.1.1.300
   NADP+ + retinol => H+ + NADPH + retinal  (endoplasmic reticulum)
   Genes: DHRS3

17848. retinol:NAD+ oxidoreductase, EC 1.1.1.1, 1.1.1.105
   NAD+ + retinol => H+ + NADH + retinal  (endoplasmic reticulum)
   Genes: HSD17B6

17849. retinol:NAD+ oxidoreductase, EC 1.1.1.1, 1.1.1.105
   NAD+ + retinol => H+ + NADH + retinal  (endoplasmic reticulum)
   Genes: ADH4

17850. retinol:NAD+ oxidoreductase, EC 1.1.1.1, 1.1.1.105
   NAD+ + retinol => H+ + NADH + retinal  (endoplasmic reticulum)
   Genes: ADH1C

17851. retinol:NAD+ oxidoreductase, EC 1.1.1.1, 1.1.1.105
   NAD+ + retinol => H+ + NADH + retinal  (endoplasmic reticulum)
   Genes: RDH5

17852. retinol:NAD+ oxidoreductase, EC 1.1.1.1, 1.1.1.105
   NAD+ + retinol => H+ + NADH + retinal  (endoplasmic reticulum)
   Genes: ADHFE1

17853. retinol:NAD+ oxidoreductase, EC 1.1.1.1, 1.1.1.105
   NAD+ + retinol => H+ + NADH + retinal  (endoplasmic reticulum)
   Genes: SDR16C5

17854. retinol:NAD+ oxidoreductase, EC 1.1.1.1, 1.1.1.105
   NAD+ + retinol => H+ + NADH + retinal  (endoplasmic reticulum)
   Genes: ADH6

17855. retinol:NAD+ oxidoreductase, EC 1.1.1.1, 1.1.1.105
   NAD+ + retinol => H+ + NADH + retinal  (endoplasmic reticulum)
   Genes: ADH1A

17856. retinol:NAD+ oxidoreductase, EC 1.1.1.1, 1.1.1.105
   NAD+ + retinol => H+ + NADH + retinal  (endoplasmic reticulum)
   Genes: ADH7

17857. retinol:NAD+ oxidoreductase, EC 1.1.1.1, 1.1.1.105
   NAD+ + retinol => H+ + NADH + retinal  (endoplasmic reticulum)
   Genes: ADH1B

17858. retinol:NAD+ oxidoreductase, EC 1.1.1.1, 1.1.1.105
   NAD+ + retinol => H+ + NADH + retinal  (endoplasmic reticulum)
   Genes: ADH5

17859. MAR06642, EC 1.14.-.-
   H+ + NADPH + O2 + retinol => 4-hydroxyvitamin A1 + H2O + NADP+  (endoplasmic reticulum)
   Genes: CYP26B1

17860. Activation of Suberic Acid for Formation of Suberyl Carnitine
   ATP + CoA + Suberic Acid => AMP + PPi + Suberyl Coenzyme A  (cytosol)

17861. Transport of L-Ascorbate by Svct1 Or Svct2 Transporter
   ascorbate [extracellular] + ATP [cytosol] + H2O [cytosol] + 2 Na+ [extracellular] => ADP [cytosol] + ascorbate [cytosol] + H+ [cytosol] + 2 Na+ [cytosol] + Pi [cytosol]
   Genes: SLC23A2

17862. Transport of L-Ascorbate by Svct1 Or Svct2 Transporter
   ascorbate [extracellular] + ATP [cytosol] + H2O [cytosol] + 2 Na+ [extracellular] => ADP [cytosol] + ascorbate [cytosol] + H+ [cytosol] + 2 Na+ [cytosol] + Pi [cytosol]
   Genes: SLC23A1

17863. Binding of Betaglucans with Glycocholate
   glycocholate + Beta-Glucans => Beta Glucan-Glycocholate Complex  (extracellular)

17864. Binding of Betaglucans with Taurocholate
   taurocholate + Beta-Glucans => Beta Glucan-Taurocholic Acid Complex  (extracellular)

17865. Binding of Betaglucans with Taurodeoxycholate
   taurodeoxycholate + Beta-Glucans => Beta Glucan-Taurodeoxycholic Acid Complex  (extracellular)

17866. MAR06911_EXP_1, EC 1.5.5.1
   FADH2 + ubiquinone => FAD + ubiquinol  (mitochondria)
   Genes: ETFA

17867. MAR06911_EXP_2, EC 1.5.5.1
   FADH2 + ubiquinone => FAD + ubiquinol  (mitochondria)
   Genes: ETFB

17868. MAR06911_EXP_3, EC 1.5.5.1
   FADH2 + ubiquinone => FAD + ubiquinol  (mitochondria)
   Genes: ETFDH

17869. MAR06911_EXP_4, EC 1.5.5.1
   FADH2 + ubiquinone => FAD + ubiquinol  (mitochondria)
   Genes: PRODH

17870. MAR06911_EXP_5, EC 1.5.5.1
   FADH2 + ubiquinone => FAD + ubiquinol  (mitochondria)
   Genes: PRODH2

17871. MAR06911_EXP_6, EC 1.5.5.1
   FADH2 + ubiquinone => FAD + ubiquinol  (mitochondria)
   Genes: GPD2

17872. MAR06911_EXP_7, EC 1.5.5.1
   FADH2 + ubiquinone => FAD + ubiquinol  (mitochondria)
   Genes: DHODH

17873. MAR06911_EXP_8, EC 1.5.5.1
   FADH2 + ubiquinone => FAD + ubiquinol  (mitochondria)
   Genes: CHDH

17874. (reversible), EC 1.5.5.1
   FAD + ubiquinol => FADH2 + ubiquinone  (mitochondria)
   Genes: ETFA

17875. (reversible), EC 1.5.5.1
   FAD + ubiquinol => FADH2 + ubiquinone  (mitochondria)
   Genes: ETFB

17876. (reversible), EC 1.5.5.1
   FAD + ubiquinol => FADH2 + ubiquinone  (mitochondria)
   Genes: ETFDH

17877. (reversible), EC 1.5.5.1
   FAD + ubiquinol => FADH2 + ubiquinone  (mitochondria)
   Genes: PRODH

17878. (reversible), EC 1.5.5.1
   FAD + ubiquinol => FADH2 + ubiquinone  (mitochondria)
   Genes: PRODH2

17879. (reversible), EC 1.5.5.1
   FAD + ubiquinol => FADH2 + ubiquinone  (mitochondria)
   Genes: GPD2

17880. (reversible), EC 1.5.5.1
   FAD + ubiquinol => FADH2 + ubiquinone  (mitochondria)
   Genes: DHODH

17881. (reversible), EC 1.5.5.1
   FAD + ubiquinol => FADH2 + ubiquinone  (mitochondria)
   Genes: CHDH

17882. diphosphate phosphohydrolase, EC 3.6.1.1
   H2O + PPi => H+ + 2 Pi  (mitochondria)
   Genes: LHPP

17883. diphosphate phosphohydrolase, EC 3.6.1.1
   H2O + PPi => H+ + 2 Pi  (mitochondria)
   Genes: PPA2

17884. diphosphate phosphohydrolase, EC 3.6.1.1
   H2O + PPi => H+ + 2 Pi  (mitochondria)
   Genes: PRUNE1

17885. diphosphate phosphohydrolase, EC 3.6.1.1
   H2O + PPi => H+ + 2 Pi  (mitochondria)
   Genes: PPA1

17886. Binding of Guar Gums with Deoxyxholic Acid
   3alpha,12alpha-dihydroxy-5beta-cholanate + Gums => Guar Gum-Deoxyxholic Acid Complex  (extracellular)

17887. Binding of Guar Gums with Glycocholate
   glycocholate + Gums => Guar Gum-Glycocholate Complex  (extracellular)

17888. Binding of Guar Gums with Taurocholate
   taurocholate + Gums => Guar Gum-Taurocholic Acid Complex  (extracellular)

17889. MAR06932_EXP_1, EC 1.4.3.6, 1.4.3.21, 1.4.3.22
   H2O + O2 + spermine => H+ + H2O2 + NH3 + spermine monoaldehyde  (extracellular)
   Genes: AOC1

17890. MAR06935_EXP_1, EC 1.4.3.6, 1.4.3.21, 1.4.3.22
   H2O + O2 + spermine monoaldehyde => H+ + H2O2 + NH3 + spermine dialdehyde  (extracellular)
   Genes: AOC1

17891. MAR06935_EXP_2, EC 1.4.3.6, 1.4.3.21, 1.4.3.22
   H2O + O2 + spermine monoaldehyde => H+ + H2O2 + NH3 + spermine dialdehyde  (extracellular)
   Genes: AOC3

17892. MAR06935_EXP_3, EC 1.4.3.6, 1.4.3.21, 1.4.3.22
   H2O + O2 + spermine monoaldehyde => H+ + H2O2 + NH3 + spermine dialdehyde  (extracellular)
   Genes: AOC2

17893. MAR06932_EXP_2, EC 1.4.3.6, 1.4.3.21, 1.4.3.22
   H2O + O2 + spermine => H+ + H2O2 + NH3 + spermine monoaldehyde  (extracellular)
   Genes: AOC3

17894. MAR06932_EXP_3, EC 1.4.3.6, 1.4.3.21, 1.4.3.22
   H2O + O2 + spermine => H+ + H2O2 + NH3 + spermine monoaldehyde  (extracellular)
   Genes: AOC2

17895. MAR06942_EXP_1, EC 1.4.3.6, 1.4.3.21, 1.4.3.22
   H2O + O2 + spermidine => H+ + H2O2 + NH3 + spermidine monoaldehyde 1  (extracellular)
   Genes: AOC1

17896. MAR06948_EXP_1, EC 1.4.3.6, 1.4.3.21, 1.4.3.22
   H2O + O2 + spermidine monoaldehyde 1 => H+ + H2O2 + NH3 + spermidine dialdehyde  (extracellular)
   Genes: AOC1

17897. MAR06948_EXP_2, EC 1.4.3.6, 1.4.3.21, 1.4.3.22
   H2O + O2 + spermidine monoaldehyde 1 => H+ + H2O2 + NH3 + spermidine dialdehyde  (extracellular)
   Genes: AOC3

17898. MAR06948_EXP_3, EC 1.4.3.6, 1.4.3.21, 1.4.3.22
   H2O + O2 + spermidine monoaldehyde 1 => H+ + H2O2 + NH3 + spermidine dialdehyde  (extracellular)
   Genes: AOC2

17899. MAR06942_EXP_2, EC 1.4.3.6, 1.4.3.21, 1.4.3.22
   H2O + O2 + spermidine => H+ + H2O2 + NH3 + spermidine monoaldehyde 1  (extracellular)
   Genes: AOC3

17900. MAR06942_EXP_3, EC 1.4.3.6, 1.4.3.21, 1.4.3.22
   H2O + O2 + spermidine => H+ + H2O2 + NH3 + spermidine monoaldehyde 1  (extracellular)
   Genes: AOC2

17901. MAR06945_EXP_1, EC 1.4.3.6, 1.4.3.21, 1.4.3.22
   H2O + O2 + spermidine => H+ + H2O2 + NH3 + spermidine monoaldehyde 2  (extracellular)
   Genes: AOC1

17902. MAR06951_EXP_1, EC 1.4.3.6, 1.4.3.21, 1.4.3.22
   H2O + O2 + spermidine monoaldehyde 2 => H+ + H2O2 + NH3 + spermidine dialdehyde  (extracellular)
   Genes: AOC1

17903. MAR06951_EXP_2, EC 1.4.3.6, 1.4.3.21, 1.4.3.22
   H2O + O2 + spermidine monoaldehyde 2 => H+ + H2O2 + NH3 + spermidine dialdehyde  (extracellular)
   Genes: AOC3

17904. MAR06951_EXP_3, EC 1.4.3.6, 1.4.3.21, 1.4.3.22
   H2O + O2 + spermidine monoaldehyde 2 => H+ + H2O2 + NH3 + spermidine dialdehyde  (extracellular)
   Genes: AOC2

17905. MAR06945_EXP_2, EC 1.4.3.6, 1.4.3.21, 1.4.3.22
   H2O + O2 + spermidine => H+ + H2O2 + NH3 + spermidine monoaldehyde 2  (extracellular)
   Genes: AOC3

17906. MAR06945_EXP_3, EC 1.4.3.6, 1.4.3.21, 1.4.3.22
   H2O + O2 + spermidine => H+ + H2O2 + NH3 + spermidine monoaldehyde 2  (extracellular)
   Genes: AOC2

17907. Benzpyrene, NADPH:oxygen oxidoreductase (RH-hydroxylating or -epoxidizing), EC 1.14.14.1
   benzo[a]pyrene + H+ + NADPH + O2 => benzo[a]pyrene-9,10-oxide + H2O + NADP+  (cytosol)
   Genes: CYP3A43

17908. Microsomal Epoxide Hydrolase, EC 3.3.2.9
   benzo[a]pyrene-9,10-oxide + H2O => 2 H+ + Benzo[A]Pyrene-9,10-Diol  (cytosol)
   Genes: EPHX2

17909. MAR06997
   benzo[a]pyrene-9,10-oxide => 9-hydroxybenzo[a]pyrene  (cytosol)

17910. 9-hydroxybenzo[a]pyrene, NADPH:oxygen oxidoreductase (RH-hydroxylating or -epoxidizing), EC 1.14.14.1
   9-hydroxybenzo[a]pyrene + H+ + NADPH + O2 => 9-hydroxybenzo[a]pyrene-4,5-oxide + H2O + NADP+  (cytosol)
   Genes: CYP3A43

17911. 9-hydroxybenzo[a]pyrene, NADPH:oxygen oxidoreductase (RH-hydroxylating or -epoxidizing), EC 1.14.14.1
   9-hydroxybenzo[a]pyrene + H+ + NADPH + O2 => 9-hydroxybenzo[a]pyrene-4,5-oxide + H2O + NADP+  (cytosol)
   Genes: CYP2C19

17912. 9-hydroxybenzo[a]pyrene, NADPH:oxygen oxidoreductase (RH-hydroxylating or -epoxidizing), EC 1.14.14.1
   9-hydroxybenzo[a]pyrene + H+ + NADPH + O2 => 9-hydroxybenzo[a]pyrene-4,5-oxide + H2O + NADP+  (cytosol)
   Genes: CYP3A5

17913. 9-hydroxybenzo[a]pyrene, NADPH:oxygen oxidoreductase (RH-hydroxylating or -epoxidizing), EC 1.14.14.1
   9-hydroxybenzo[a]pyrene + H+ + NADPH + O2 => 9-hydroxybenzo[a]pyrene-4,5-oxide + H2O + NADP+  (cytosol)
   Genes: CYP2C18

17914. 9-hydroxybenzo[a]pyrene, NADPH:oxygen oxidoreductase (RH-hydroxylating or -epoxidizing), EC 1.14.14.1
   9-hydroxybenzo[a]pyrene + H+ + NADPH + O2 => 9-hydroxybenzo[a]pyrene-4,5-oxide + H2O + NADP+  (cytosol)
   Genes: CYP1B1

17915. 9-hydroxybenzo[a]pyrene, NADPH:oxygen oxidoreductase (RH-hydroxylating or -epoxidizing), EC 1.14.14.1
   9-hydroxybenzo[a]pyrene + H+ + NADPH + O2 => 9-hydroxybenzo[a]pyrene-4,5-oxide + H2O + NADP+  (cytosol)
   Genes: CYP2C9

17916. 9-hydroxybenzo[a]pyrene, NADPH:oxygen oxidoreductase (RH-hydroxylating or -epoxidizing), EC 1.14.14.1
   9-hydroxybenzo[a]pyrene + H+ + NADPH + O2 => 9-hydroxybenzo[a]pyrene-4,5-oxide + H2O + NADP+  (cytosol)
   Genes: CYP2C8

17917. 9-hydroxybenzo[a]pyrene, NADPH:oxygen oxidoreductase (RH-hydroxylating or -epoxidizing), EC 1.14.14.1
   9-hydroxybenzo[a]pyrene + H+ + NADPH + O2 => 9-hydroxybenzo[a]pyrene-4,5-oxide + H2O + NADP+  (cytosol)
   Genes: CYP1A1

17918. 9-hydroxybenzo[a]pyrene, NADPH:oxygen oxidoreductase (RH-hydroxylating or -epoxidizing), EC 1.14.14.1
   9-hydroxybenzo[a]pyrene + H+ + NADPH + O2 => 9-hydroxybenzo[a]pyrene-4,5-oxide + H2O + NADP+  (cytosol)
   Genes: CYP3A4

17919. 9-hydroxybenzo[a]pyrene, NADPH:oxygen oxidoreductase (RH-hydroxylating or -epoxidizing), EC 1.14.14.1
   9-hydroxybenzo[a]pyrene + H+ + NADPH + O2 => 9-hydroxybenzo[a]pyrene-4,5-oxide + H2O + NADP+  (cytosol)
   Genes: CYP3A7

17920. Benzpyrene, NADPH:oxygen oxidoreductase (RH-hydroxylating or -epoxidizing), EC 1.14.14.1
   benzo[a]pyrene + H+ + NADPH + O2 => benzo[a]pyrene-9,10-oxide + H2O + NADP+  (cytosol)
   Genes: CYP2C19

17921. Benzpyrene, NADPH:oxygen oxidoreductase (RH-hydroxylating or -epoxidizing), EC 1.14.14.1
   benzo[a]pyrene + H+ + NADPH + O2 => benzo[a]pyrene-9,10-oxide + H2O + NADP+  (cytosol)
   Genes: CYP3A5

17922. Benzpyrene, NADPH:oxygen oxidoreductase (RH-hydroxylating or -epoxidizing), EC 1.14.14.1
   benzo[a]pyrene + H+ + NADPH + O2 => benzo[a]pyrene-9,10-oxide + H2O + NADP+  (cytosol)
   Genes: CYP2C18

17923. Benzpyrene, NADPH:oxygen oxidoreductase (RH-hydroxylating or -epoxidizing), EC 1.14.14.1
   benzo[a]pyrene + H+ + NADPH + O2 => benzo[a]pyrene-9,10-oxide + H2O + NADP+  (cytosol)
   Genes: CYP1B1

17924. Benzpyrene, NADPH:oxygen oxidoreductase (RH-hydroxylating or -epoxidizing), EC 1.14.14.1
   benzo[a]pyrene + H+ + NADPH + O2 => benzo[a]pyrene-9,10-oxide + H2O + NADP+  (cytosol)
   Genes: CYP2C9

17925. Benzpyrene, NADPH:oxygen oxidoreductase (RH-hydroxylating or -epoxidizing), EC 1.14.14.1
   benzo[a]pyrene + H+ + NADPH + O2 => benzo[a]pyrene-9,10-oxide + H2O + NADP+  (cytosol)
   Genes: CYP2C8

17926. Benzpyrene, NADPH:oxygen oxidoreductase (RH-hydroxylating or -epoxidizing), EC 1.14.14.1
   benzo[a]pyrene + H+ + NADPH + O2 => benzo[a]pyrene-9,10-oxide + H2O + NADP+  (cytosol)
   Genes: CYP1A1

17927. Benzpyrene, NADPH:oxygen oxidoreductase (RH-hydroxylating or -epoxidizing), EC 1.14.14.1
   benzo[a]pyrene + H+ + NADPH + O2 => benzo[a]pyrene-9,10-oxide + H2O + NADP+  (cytosol)
   Genes: CYP3A4

17928. Benzpyrene, NADPH:oxygen oxidoreductase (RH-hydroxylating or -epoxidizing), EC 1.14.14.1
   benzo[a]pyrene + H+ + NADPH + O2 => benzo[a]pyrene-9,10-oxide + H2O + NADP+  (cytosol)
   Genes: CYP3A7

17929. Benzpyrene,NADPH:oxygen oxidoreductase (RH-hydroxylating or -epoxidizing), EC 1.14.14.1
   benzo[a]pyrene + H+ + NADPH + O2 => benzo[a]pyrene-7,8-oxide + H2O + NADP+  (cytosol)
   Genes: CYP3A43

17930. benzo[a]pyrene-7,8-oxide hydrolase, EC 3.3.2.9
   benzo[a]pyrene-7,8-oxide + H2O => benzo[a]pyrene-7,8-diol  (cytosol)
   Genes: EPHX1

17931. benzo[a]pyrene-7,8-oxide hydrolase (reversible), EC 3.3.2.9
   benzo[a]pyrene-7,8-diol => benzo[a]pyrene-7,8-oxide + H2O  (cytosol)
   Genes: EPHX1

17932. benzo[a]pyrene-7,8-diol, NADPH:oxygen oxidoreductase (RH-hydroxylating or -epoxidizing), EC 1.14.14.1
   benzo[a]pyrene-7,8-diol + H+ + NADPH + O2 => benzo[a]pyrene-7,8-dihydrodiol-9,10-oxide + H2O + NADP+  (cytosol)
   Genes: CYP3A43

17933. benzo[a]pyrene-7,8-diol, NADPH:oxygen oxidoreductase (RH-hydroxylating or -epoxidizing), EC 1.14.14.1
   benzo[a]pyrene-7,8-diol + H+ + NADPH + O2 => benzo[a]pyrene-7,8-dihydrodiol-9,10-oxide + H2O + NADP+  (cytosol)
   Genes: CYP2C19

17934. benzo[a]pyrene-7,8-diol, NADPH:oxygen oxidoreductase (RH-hydroxylating or -epoxidizing), EC 1.14.14.1
   benzo[a]pyrene-7,8-diol + H+ + NADPH + O2 => benzo[a]pyrene-7,8-dihydrodiol-9,10-oxide + H2O + NADP+  (cytosol)
   Genes: CYP3A5

17935. benzo[a]pyrene-7,8-diol, NADPH:oxygen oxidoreductase (RH-hydroxylating or -epoxidizing), EC 1.14.14.1
   benzo[a]pyrene-7,8-diol + H+ + NADPH + O2 => benzo[a]pyrene-7,8-dihydrodiol-9,10-oxide + H2O + NADP+  (cytosol)
   Genes: CYP2C18

17936. benzo[a]pyrene-7,8-diol, NADPH:oxygen oxidoreductase (RH-hydroxylating or -epoxidizing), EC 1.14.14.1
   benzo[a]pyrene-7,8-diol + H+ + NADPH + O2 => benzo[a]pyrene-7,8-dihydrodiol-9,10-oxide + H2O + NADP+  (cytosol)
   Genes: CYP1B1

17937. benzo[a]pyrene-7,8-diol, NADPH:oxygen oxidoreductase (RH-hydroxylating or -epoxidizing), EC 1.14.14.1
   benzo[a]pyrene-7,8-diol + H+ + NADPH + O2 => benzo[a]pyrene-7,8-dihydrodiol-9,10-oxide + H2O + NADP+  (cytosol)
   Genes: CYP2C9

17938. benzo[a]pyrene-7,8-diol, NADPH:oxygen oxidoreductase (RH-hydroxylating or -epoxidizing), EC 1.14.14.1
   benzo[a]pyrene-7,8-diol + H+ + NADPH + O2 => benzo[a]pyrene-7,8-dihydrodiol-9,10-oxide + H2O + NADP+  (cytosol)
   Genes: CYP2C8

17939. benzo[a]pyrene-7,8-diol, NADPH:oxygen oxidoreductase (RH-hydroxylating or -epoxidizing), EC 1.14.14.1
   benzo[a]pyrene-7,8-diol + H+ + NADPH + O2 => benzo[a]pyrene-7,8-dihydrodiol-9,10-oxide + H2O + NADP+  (cytosol)
   Genes: CYP1A1

17940. benzo[a]pyrene-7,8-diol, NADPH:oxygen oxidoreductase (RH-hydroxylating or -epoxidizing), EC 1.14.14.1
   benzo[a]pyrene-7,8-diol + H+ + NADPH + O2 => benzo[a]pyrene-7,8-dihydrodiol-9,10-oxide + H2O + NADP+  (cytosol)
   Genes: CYP3A4

17941. benzo[a]pyrene-7,8-diol, NADPH:oxygen oxidoreductase (RH-hydroxylating or -epoxidizing), EC 1.14.14.1
   benzo[a]pyrene-7,8-diol + H+ + NADPH + O2 => benzo[a]pyrene-7,8-dihydrodiol-9,10-oxide + H2O + NADP+  (cytosol)
   Genes: CYP3A7

17942. Benzpyrene,NADPH:oxygen oxidoreductase (RH-hydroxylating or -epoxidizing), EC 1.14.14.1
   benzo[a]pyrene + H+ + NADPH + O2 => benzo[a]pyrene-7,8-oxide + H2O + NADP+  (cytosol)
   Genes: CYP2C19

17943. Benzpyrene,NADPH:oxygen oxidoreductase (RH-hydroxylating or -epoxidizing), EC 1.14.14.1
   benzo[a]pyrene + H+ + NADPH + O2 => benzo[a]pyrene-7,8-oxide + H2O + NADP+  (cytosol)
   Genes: CYP3A5

17944. Benzpyrene,NADPH:oxygen oxidoreductase (RH-hydroxylating or -epoxidizing), EC 1.14.14.1
   benzo[a]pyrene + H+ + NADPH + O2 => benzo[a]pyrene-7,8-oxide + H2O + NADP+  (cytosol)
   Genes: CYP2C18

17945. Benzpyrene,NADPH:oxygen oxidoreductase (RH-hydroxylating or -epoxidizing), EC 1.14.14.1
   benzo[a]pyrene + H+ + NADPH + O2 => benzo[a]pyrene-7,8-oxide + H2O + NADP+  (cytosol)
   Genes: CYP1B1

17946. Benzpyrene,NADPH:oxygen oxidoreductase (RH-hydroxylating or -epoxidizing), EC 1.14.14.1
   benzo[a]pyrene + H+ + NADPH + O2 => benzo[a]pyrene-7,8-oxide + H2O + NADP+  (cytosol)
   Genes: CYP2C9

17947. Benzpyrene,NADPH:oxygen oxidoreductase (RH-hydroxylating or -epoxidizing), EC 1.14.14.1
   benzo[a]pyrene + H+ + NADPH + O2 => benzo[a]pyrene-7,8-oxide + H2O + NADP+  (cytosol)
   Genes: CYP2C8

17948. Benzpyrene,NADPH:oxygen oxidoreductase (RH-hydroxylating or -epoxidizing), EC 1.14.14.1
   benzo[a]pyrene + H+ + NADPH + O2 => benzo[a]pyrene-7,8-oxide + H2O + NADP+  (cytosol)
   Genes: CYP1A1

17949. Benzpyrene,NADPH:oxygen oxidoreductase (RH-hydroxylating or -epoxidizing), EC 1.14.14.1
   benzo[a]pyrene + H+ + NADPH + O2 => benzo[a]pyrene-7,8-oxide + H2O + NADP+  (cytosol)
   Genes: CYP3A4

17950. Benzpyrene,NADPH:oxygen oxidoreductase (RH-hydroxylating or -epoxidizing), EC 1.14.14.1
   benzo[a]pyrene + H+ + NADPH + O2 => benzo[a]pyrene-7,8-oxide + H2O + NADP+  (cytosol)
   Genes: CYP3A7

17951. benzpyrene,NADPH:oxygen oxidoreductase (RH-hydroxylating or -epoxidizing), EC 1.14.14.1
   benzo[a]pyrene + H+ + NADPH + O2 => benzo[a]pyrene-4,5-oxide + H2O + NADP+  (cytosol)
   Genes: CYP3A43

17952. benzpyrene,NADPH:oxygen oxidoreductase (RH-hydroxylating or -epoxidizing), EC 1.14.14.1
   benzo[a]pyrene + H+ + NADPH + O2 => benzo[a]pyrene-4,5-oxide + H2O + NADP+  (cytosol)
   Genes: CYP2C19

17953. benzpyrene,NADPH:oxygen oxidoreductase (RH-hydroxylating or -epoxidizing), EC 1.14.14.1
   benzo[a]pyrene + H+ + NADPH + O2 => benzo[a]pyrene-4,5-oxide + H2O + NADP+  (cytosol)
   Genes: CYP3A5

17954. benzpyrene,NADPH:oxygen oxidoreductase (RH-hydroxylating or -epoxidizing), EC 1.14.14.1
   benzo[a]pyrene + H+ + NADPH + O2 => benzo[a]pyrene-4,5-oxide + H2O + NADP+  (cytosol)
   Genes: CYP2C18

17955. benzpyrene,NADPH:oxygen oxidoreductase (RH-hydroxylating or -epoxidizing), EC 1.14.14.1
   benzo[a]pyrene + H+ + NADPH + O2 => benzo[a]pyrene-4,5-oxide + H2O + NADP+  (cytosol)
   Genes: CYP1B1

17956. benzpyrene,NADPH:oxygen oxidoreductase (RH-hydroxylating or -epoxidizing), EC 1.14.14.1
   benzo[a]pyrene + H+ + NADPH + O2 => benzo[a]pyrene-4,5-oxide + H2O + NADP+  (cytosol)
   Genes: CYP2C9

17957. benzpyrene,NADPH:oxygen oxidoreductase (RH-hydroxylating or -epoxidizing), EC 1.14.14.1
   benzo[a]pyrene + H+ + NADPH + O2 => benzo[a]pyrene-4,5-oxide + H2O + NADP+  (cytosol)
   Genes: CYP2C8

17958. benzpyrene,NADPH:oxygen oxidoreductase (RH-hydroxylating or -epoxidizing), EC 1.14.14.1
   benzo[a]pyrene + H+ + NADPH + O2 => benzo[a]pyrene-4,5-oxide + H2O + NADP+  (cytosol)
   Genes: CYP1A1

17959. benzpyrene,NADPH:oxygen oxidoreductase (RH-hydroxylating or -epoxidizing), EC 1.14.14.1
   benzo[a]pyrene + H+ + NADPH + O2 => benzo[a]pyrene-4,5-oxide + H2O + NADP+  (cytosol)
   Genes: CYP3A4

17960. benzpyrene,NADPH:oxygen oxidoreductase (RH-hydroxylating or -epoxidizing), EC 1.14.14.1
   benzo[a]pyrene + H+ + NADPH + O2 => benzo[a]pyrene-4,5-oxide + H2O + NADP+  (cytosol)
   Genes: CYP3A7

17961. naphthalene, NADPH:oxygen oxidoreductase (RH-hydroxylating or -epoxidizing), EC 1.14.14.1
   H+ + NADPH + naphthalene + O2 => (1R,2S)-naphthalene 1,2-oxide + H2O + NADP+  (cytosol)
   Genes: CYP3A43

17962. (1R,2S)-naphthalene 1,2-oxide hydrolase, EC 3.3.2.9
   (1R,2S)-naphthalene 1,2-oxide + H2O => 1,2-dihydronaphthalene-1,2-diol  (cytosol)
   Genes: EPHX1

17963. 1,2-Dihydronaphthalene-1,2-diol dehydrogenase, EC 1.3.1.20
   1,2-dihydronaphthalene-1,2-diol + NADP+ => H+ + NADPH + naphthalene-1,2-diol  (cytosol)
   Genes: DHDH

17964. MAR07006
   naphthalene-1,2-diol => 1,2-naphthoquinone + 2 H+  (cytosol)

17965. 1,2-Dihydronaphthalene-1,2-diol dehydrogenase, EC 1.3.1.20
   1,2-dihydronaphthalene-1,2-diol + NADP+ => H+ + NADPH + naphthalene-1,2-diol  (cytosol)
   Genes: AKR1C2

17966. 1,2-Dihydronaphthalene-1,2-diol dehydrogenase, EC 1.3.1.20
   1,2-dihydronaphthalene-1,2-diol + NADP+ => H+ + NADPH + naphthalene-1,2-diol  (cytosol)
   Genes: AKR1C1

17967. 1,2-Dihydronaphthalene-1,2-diol dehydrogenase, EC 1.3.1.20
   1,2-dihydronaphthalene-1,2-diol + NADP+ => H+ + NADPH + naphthalene-1,2-diol  (cytosol)
   Genes: AKR1C3

17968. 1,2-Dihydronaphthalene-1,2-diol dehydrogenase, EC 1.3.1.20
   1,2-dihydronaphthalene-1,2-diol + NADP+ => H+ + NADPH + naphthalene-1,2-diol  (cytosol)
   Genes: AKR1C4

17969. 1,2-Dihydronaphthalene-1,2-diol, NADPH:oxygen oxidoreductase (RH-hydroxylating or -epoxidizing)
   1,2-dihydronaphthalene-1,2-diol + H+ + NADPH + O2 => 1,2-dihydroxy-3,4-epoxy-1,2,3,4-tetrahydronaphthalene + H2O + NADP+  (cytosol)

17970. MAR07008
   (1R,2S)-naphthalene 1,2-oxide => 1-naphthol  (cytosol)

17971. MAR07009
   1-naphthol + H+ + NADPH + O2 => 1,4-dihydroxynaphthalene + H2O + NADP+  (cytosol)

17972. MAR07010
   1,4-dihydroxynaphthalene => 1,4-naphthoquinone + 2 H+  (cytosol)

17973. MAR07011
   (1R,2S)-naphthalene 1,2-oxide => 2-naphthol  (cytosol)

17974. beta-Naphthol, NADPH:oxygen oxidoreductase (RH-hydroxylating or -epoxidizing)
   2-naphthol + H+ + NADPH + O2 => H2O + NADP+ + naphthalene-1,2-diol  (cytosol)

17975. naphthalene, NADPH:oxygen oxidoreductase (RH-hydroxylating or -epoxidizing), EC 1.14.14.1
   H+ + NADPH + naphthalene + O2 => (1R,2S)-naphthalene 1,2-oxide + H2O + NADP+  (cytosol)
   Genes: CYP2C19

17976. naphthalene, NADPH:oxygen oxidoreductase (RH-hydroxylating or -epoxidizing), EC 1.14.14.1
   H+ + NADPH + naphthalene + O2 => (1R,2S)-naphthalene 1,2-oxide + H2O + NADP+  (cytosol)
   Genes: CYP3A5

17977. naphthalene, NADPH:oxygen oxidoreductase (RH-hydroxylating or -epoxidizing), EC 1.14.14.1
   H+ + NADPH + naphthalene + O2 => (1R,2S)-naphthalene 1,2-oxide + H2O + NADP+  (cytosol)
   Genes: CYP2C18

17978. naphthalene, NADPH:oxygen oxidoreductase (RH-hydroxylating or -epoxidizing), EC 1.14.14.1
   H+ + NADPH + naphthalene + O2 => (1R,2S)-naphthalene 1,2-oxide + H2O + NADP+  (cytosol)
   Genes: CYP1B1

17979. naphthalene, NADPH:oxygen oxidoreductase (RH-hydroxylating or -epoxidizing), EC 1.14.14.1
   H+ + NADPH + naphthalene + O2 => (1R,2S)-naphthalene 1,2-oxide + H2O + NADP+  (cytosol)
   Genes: CYP2C9

17980. naphthalene, NADPH:oxygen oxidoreductase (RH-hydroxylating or -epoxidizing), EC 1.14.14.1
   H+ + NADPH + naphthalene + O2 => (1R,2S)-naphthalene 1,2-oxide + H2O + NADP+  (cytosol)
   Genes: CYP2C8

17981. naphthalene, NADPH:oxygen oxidoreductase (RH-hydroxylating or -epoxidizing), EC 1.14.14.1
   H+ + NADPH + naphthalene + O2 => (1R,2S)-naphthalene 1,2-oxide + H2O + NADP+  (cytosol)
   Genes: CYP1A1

17982. naphthalene, NADPH:oxygen oxidoreductase (RH-hydroxylating or -epoxidizing), EC 1.14.14.1
   H+ + NADPH + naphthalene + O2 => (1R,2S)-naphthalene 1,2-oxide + H2O + NADP+  (cytosol)
   Genes: CYP3A4

17983. naphthalene, NADPH:oxygen oxidoreductase (RH-hydroxylating or -epoxidizing), EC 1.14.14.1
   H+ + NADPH + naphthalene + O2 => (1R,2S)-naphthalene 1,2-oxide + H2O + NADP+  (cytosol)
   Genes: CYP3A7